One subsystem of SRR9275217.asm1 (Gibbons-Lab/2021_microbiome_course_data), a genome-scale metabolic model of an organism or community that the file does not name: 5 reactions and 2 genes.
The model file names no subsystems; reactions are grouped by the subsystem or pathway that their identifiers have in BiGG, VMH, KEGG or MetaCyc, so a group may be only a fragment of its pathway.

- H2O + Lactose-6-phosphate <=> D-Galactose 6-phosphate + Beta-D-Glucose in the cytosol. 6-phospho-beta-galactosidase, no gene assigned.
- ATP + Beta-D-Glucose => ADP + Beta D glucose 6 phosphate + H+ in the cytosol. ATP D-glucose 6-phosphotransferase, encoded by k141_215_81.
- ATP + D-Glucose => ADP + D-Glucose 6-phosphate + H+ in the cytosol. Hexokinase (D-glucose:ATP), encoded by k141_215_81.
- ATP + D-Fructose => ADP + D-Fructose 6-phosphate + H+ in the cytosol. Hexokinase (D-fructose:ATP), encoded by k141_461_24.
- ATP + D-Ribose => ADP + Alpha-D-Ribose 5-phosphate + H+ in the cytosol. Ribokinase reversible, encoded by k141_461_24.

Subsystem: Carbohydrate Metabolism